AGORA2 Pseudomonas aeruginosa DK2: Fructose and mannose metabolism
Organism: Pseudomonas aeruginosa DK2
20 reactions and 37 genes.
Reactions are grouped by the subsystem they have in other AGORA2 strains.

1. ATP:erythritol 4-phosphotransferase (ETLPT)
   ATP + Erythritol <-> ADP + D-Erythritol 4-phosphate  (cytoplasm)
   Genes: WP_014834065.1 or WP_003092168.1 or PADK2_RS06510 or WP_003092161.1 or PADK2_RS06495

2. D-Fructose 1-Phosphate D-Glyceraldehyde-3-Phosphate-Lyase (FBA2), EC 4.1.2.13
   D-Fructose 1-phosphate <-> Dihydroxyacetone phosphate + D-Glyceraldehyde  (cytoplasm)
   Genes: PADK2_RS02810
   Rhea 30854; KEGG R02568; MetaNetX MNXR99460

3. Rhamnulose-1-phosphate aldolase (RMPA), EC 4.1.2.19
   L-Rhamnulose 1-phosphate <-> Dihydroxyacetone phosphate + (S)-lactaldehyde  (cytoplasm)
   Genes: PADK2_RS06340
   MetaNetX MNXR84117

4. Triokinase (TRIOK), EC 2.7.1.28
   ATP + D-Glyceraldehyde -> ADP + Glyceraldehyde 3-phosphate + H+  (cytoplasm)
   Genes: PADK2_RS20375 or WP_003116306.1
   KEGG R01059; MetaNetX MNXR104940

5. Fructose-2, 6-Bisphosphate 2-Phosphatase (FBP26), EC 3.1.3.46
   beta-D-fructofuranose 2,6-bisphosphate(4-) + H2O -> D-Fructose 6-phosphate + phosphate  (cytoplasm)
   Genes: WP_003118497.1
   KEGG R02731; MetaNetX MNXR99466

6. ADP:D-fructose-6-phosphate 1-phosphotransferase (ADP1P)
   ADP + D-Fructose 6-phosphate <-> AMP + D-Fructose 1,6-bisphosphate + H+  (cytoplasm)
   Genes: PADK2_RS15890 or WP_003117393.1

7. D-Fructose-6-phosphate D-erythrose-4-phosphate-lyase (F6PE4PL), EC 4.1.2.22
   D-Fructose 6-phosphate + phosphate -> Acetyl phosphate + D-Erythrose 4-phosphate + H2O  (cytoplasm)
   Genes: PADK2_RS06340
   MetaNetX MNXR84793

8. mannitol-1-phosphate 5-dehydrogenase (M1PD), EC 1.1.1.17
   D-Mannitol 1-phosphate + NAD+ <-> D-Fructose 6-phosphate + H+ + NADH  (cytoplasm)
   MetaNetX MNXR83262

9. Mannose-6-Phosphate Isomerase (MAN6PI), EC 5.3.1.8
   D-Mannose 6-phosphate <-> D-Fructose 6-phosphate  (cytoplasm)
   Genes: PADK2_RS12850 or PADK2_RS14145 or PADK2_RS29005 or PADK2_RS06675
   KEGG R01819; MetaNetX MNXR101382

10. Fucokinase (FK), EC 2.7.1.52
   ATP + L-fucose -> ADP + L-Fucose 1-phosphate + H+  (cytoplasm)
   Genes: PADK2_RS06625 or WP_003112874.1
   MetaNetX MNXR99595

11. mannose-1-phosphate guanylyltransferase (MAN1PT), EC 2.7.7.13
   GTP + H+ + D-Mannose 1-phosphate -> GDP-alpha-D-mannose(2-) + Diphosphate  (cytoplasm)
   Genes: WP_003117959.1 or WP_003117959.1
   Rhea 15232; KEGG R00885; MetaNetX MNXR101375

12. GDP-D-mannose:NAD+ 6-oxidoreductase (ALGD), EC 1.1.1.132
   GDP-alpha-D-mannose(2-) + H2O + 2 NAD+ <-> GDP-D-mannuronate + 3 H+ + 2 NADH  (cytoplasm)
   Genes: PADK2_RS06730 or WP_003110461.1 or PADK2_RS06730 or WP_003110461.1
   MetaNetX MNXR6837

13. GDP-D-Mannose Dehydratase (GMAND), EC 4.2.1.47
   GDP-alpha-D-mannose(2-) -> GDP-4-dehydro-6-deoxy-alpha-D-mannose(2-) + H2O  (cytoplasm)
   Genes: PADK2_RS29015 or PADK2_RS29010 or WP_003096890.1
   Rhea 23823; KEGG R00888; MetaNetX MNXR100377

14. Mannose-1-Phosphate Guanylyltransferase (GDP) (MAN1PT2), EC 2.7.7.22
   GDP + H+ + D-Mannose 1-phosphate -> GDP-alpha-D-mannose(2-) + phosphate  (cytoplasm)
   Genes: PADK2_RS14145 or PADK2_RS29005 or PADK2_RS06675 or PADK2_RS14145 or PADK2_RS29005 or PADK2_RS06675
   Rhea 12908; KEGG R00883; MetaNetX MNXR101376

15. D-mannitol dehydrogenase (MANAD_D), EC 1.1.1.67, 1.1.1.11
   D-Mannitol + NAD+ <-> D-Fructose + H+ + NADH  (cytoplasm)
   Genes: PADK2_RS13605
   MetaNetX MNXR79224

16. Hexokinase (D-Fructose:ATP) (HEX7), EC 2.7.1.1, 2.7.1.4
   ATP + D-Fructose -> ADP + D-Fructose 6-phosphate + H+  (cytoplasm)
   Genes: WP_003106865.1 or PADK2_RS13595
   KEGG R00867; MetaNetX MNXR100614

17. xylose isomerase (XYLI2), EC 5.3.1.5
   D-glucose <-> D-Fructose  (cytoplasm)
   Genes: PADK2_RS25115 or WP_003100194.1
   MetaNetX MNXR93649

18. mannitol:NAD+ 1-oxidoreductase (MNLOR)
   D-Mannitol + NAD+ <-> H+ + D-Mannose + NADH  (cytoplasm)
   Genes: WP_003105368.1

19. Phosphomannomutase (PMANM), EC 5.4.2.8
   D-Mannose 1-phosphate <-> D-Mannose 6-phosphate  (cytoplasm)
   Genes: PADK2_RS09815 or WP_014834172.1 or PADK2_RS28320
   Rhea 11143; KEGG R01818; MetaNetX MNXR101729

20. salicylaldehyde:NAD+ oxidoreductase (SCALDOR)
   H2O + NAD+ + Salicylaldehyde <-> 2 H+ + NADH + Salicylic acid, o-Hydroxybenzoic acid  (cytoplasm)
   Genes: PADK2_RS08825 or WP_003111187.1 or PADK2_RS07805 or WP_014833864.1